unknown_taxon_SEED_model (freiburgermsu/CommScores): Biotin metabolism
Organism: an organism or community that the file does not name
7 reactions and 9 genes.
The model file names no subsystems; reactions are grouped by the subsystem or pathway that their identifiers have in BiGG, VMH, KEGG or MetaCyc, so a group may be only a fragment of its pathway.

- ATP + BIOT => PPi + Biotinyl-5-AMP in the cytosol. Biotin:CoA ligase (AMP-forming) (EC 6.2.1.11, 6.3.4.10, 6.3.4.11), encoded by PR1_S14_assembly.RAST.CDS.2690.
- Biotinyl-5-AMP + Apo-[carboxylase] <=> AMP + H+ + Holo-[carboxylase] in the cytosol. Biotinyl-5'-AMP:apo-[carboxylase] ligase (AMP-forming) (EC 6.3.4.10, 6.3.4.11, 6.3.4.15), encoded by PR1_S14_assembly.RAST.CDS.2690.
- L-Alanine + H+ + Pimeloyl-CoA => CoA + CO2 + 8-Amino-7-oxononanoate in the cytosol. 6 Carboxyhexanoyl CoA L alanine C carboxyhexanoyltransferase decarboxylating (EC 2.3.1.47), encoded by PR1_S14_assembly.RAST.CDS.3601 or PR1_S14_assembly.RAST.CDS.3601_mRNA.
- S-Adenosyl-L-methionine + 8-Amino-7-oxononanoate <=> 7-8-Diaminononanoate + S-Adenosyl-4-methylthio-2-oxobutanoate in the cytosol. S-Adenosyl-L-methionine:8-amino-7-oxononanoate aminotransferase (EC 2.6.1.62), encoded by PR1_S14_assembly.RAST.CDS.3719 or PR1_S14_assembly.RAST.CDS.3719_mRNA.
- ATP + CO2 + 7-8-Diaminononanoate => ADP + Phosphate + 3 H+ + Dethiobiotin in the cytosol. 7,8-Diaminononanoate:carbon-dioxide cyclo-ligase (EC 6.3.3.3), encoded by PR1_S14_assembly.RAST.CDS.3598 or PR1_S14_assembly.RAST.CDS.3598_mRNA.
- H2O + O-[S-(6-methoxycarbonylhexanoyl)pantetheine-4'-phosphoryl]-L-serine(1-) residue <=> Methanol + 7-Hydroxy-7-oxoheptanoyl-[acyl-carrier protein] in the cytosol. pimelyl acyl carrier protein methyl ester hydrolase (EC 3.1.1.85), encoded by PR1_S14_assembly.RAST.CDS.3600 or PR1_S14_assembly.RAST.CDS.3600_mRNA.
- L-Alanine + H+ + 7-Hydroxy-7-oxoheptanoyl-[acyl-carrier protein] => CO2 + 8-Amino-7-oxononanoate + ACP in the cytosol. RXN-11484 (EC 2.3.1.47), encoded by PR1_S14_assembly.RAST.CDS.3601 or PR1_S14_assembly.RAST.CDS.3601_mRNA.